One subsystem of AGORA2 Cutibacterium acnes HL092PA1, a genome-scale metabolic model of Cutibacterium acnes HL092PA1, version 2.01: 9 reactions and 10 genes.

- Acetyl-CoA + L-glutamate → N-acetyl-L-glutamate(2-) + CoA + H+ in the cytosol. N-acetylglutamate synthase (EC 2.3.1.1), encoded by 765086.3.1813_19_1.peg or 765086.3.1813_19_1.peg.
- N(2)-acetyl-L-ornithine + H2O ⇌ Acetate + Ornithine in the cytosol. Acetylornithine deacetylase, reversible (EC 3.5.1.14, 3.5.1.16), encoded by 765086.3.1811_8.peg.
- L-arginine + Glycine ⇌ guanidinoacetic acid + Ornithine in the cytosol. Glycine Amidinotransferase, Cytosolic (EC 2.1.4.1), encoded by HMPREF9584_RS10785 or WP_002525946.1.
- Carbamoyl phosphate + Ornithine ⇌ L-citrulline + H+ + phosphate in the cytosol. ornithine carbamoyltransferase (EC 2.1.3.3), encoded by 765086.3.1024_21.peg.
- H+ + Ornithine → CO2 + Putrescine in the cytosol. Ornithine Decarboxylase (EC 4.1.1.17), encoded by HMPREF9584_RS03350 or WP_002526333.1.
- S-Adenosylmethioninamine + Putrescine → 5-Methylthioadenosine + H+ + Spermidine in the cytosol. Spermidine Synthase (EC 2.5.1.16), encoded by WP_002519472.1.
- 2-acetamido-5-oxopentanoate + NADP+ + phosphate ⇌ N-acetyl-L-gamma-glutamyl phosphate(3-) + H+ + NADPH in the cytosol. N-acetyl-g-glutamyl-phosphate reductase (EC 1.2.1.38), encoded by 765086.3.1812.peg.
- L-arginine + H2O → Ornithine + Urea in the cytosol. Arginase (EC 3.5.3.1), encoded by WP_002526129.1.
- L-Glutamate 5-semialdehyde → 1-Pyrroline-5-carboxylate + H2O + H+ in the cytosol. L-Glutamate 5-Semialdehyde Dehydratase (Spontaneous), no gene assigned.

Subsystem: Urea cycle